A KEGG organism pathway
Organism: Ralstonia solanacearum Po82 (Prokaryotes > Bacteria > Betaproteobacteria > Ralstonia)
Genes are placed on KEGG's reference pathway by orthology. The organism may not use every step.

Reaction sequence 1
1) L-Valine <=> 3-Methyl-2-oxobutanoic acid. L-Valine + 2-Oxoglutarate <=> 3-Methyl-2-oxobutanoic acid + L-Glutamate (R01214, EC 2.6.1.42). Catalysed by branched-chain amino acid aminotransferase: ilvE2 (RSPO_m00526), ilvE (RSPO_c02796).
2) 3-Methyl-2-oxobutanoic acid => 2-Dehydropantoate. 5,10-Methylenetetrahydrofolate + 3-Methyl-2-oxobutanoic acid + H2O <=> Tetrahydrofolate + 2-Dehydropantoate (R01226, EC 2.1.2.11). Catalysed by 3-methyl-2-oxobutanoate hydroxymethyltransferase: panB (RSPO_c00872).
3) 2-Dehydropantoate <=> (R)-Pantoate. (R)-Pantoate + NADP+ <=> 2-Dehydropantoate + NADPH + H+ (R02472, EC 1.1.1.169). Catalysed by 2-dehydropantoate 2-reductase: apbA (RSPO_c00079), RSPO_m00752, ketopantoate reductase apba/pane (RSPO_c03191).
4) New starting compound: L-Aspartate => beta-Alanine. L-Aspartate <=> beta-Alanine + CO2 (R00489, EC 4.1.1.11). Catalysed by aspartate 1-decarboxylase: panD (RSPO_c00770).
5) (R)-Pantoate + beta-Alanine => Pantothenate. ATP + (R)-Pantoate + beta-Alanine <=> AMP + Diphosphate + Pantothenate (R02473, EC 6.3.2.1). Catalysed by pantoate--beta-alanine ligase: panC (RSPO_c01060).

Reaction sequence 2
1) Pantothenate => D-4'-Phosphopantothenate. ATP + Pantothenate <=> ADP + D-4'-Phosphopantothenate (R03018, EC 2.7.1.33). Catalysed by type III pantothenate kinase: coaX (RSPO_c03093).
2) D-4'-Phosphopantothenate => (R)-4'-Phosphopantothenoyl-L-cysteine. CTP + D-4'-Phosphopantothenate + L-Cysteine <=> CMP + Diphosphate + (R)-4'-Phosphopantothenoyl-L-cysteine (R04231, EC 6.3.2.5). Catalysed by phosphopantothenoylcysteine decarboxylase / phosphopantothenate---cysteine ligase: dfp (RSPO_c00985).
3) (R)-4'-Phosphopantothenoyl-L-cysteine => Pantetheine 4'-phosphate. (R)-4'-Phosphopantothenoyl-L-cysteine <=> Pantetheine 4'-phosphate + CO2 (R03269, EC 4.1.1.36). Catalysed by phosphopantothenoylcysteine decarboxylase / phosphopantothenate---cysteine ligase: dfp.
4) Pantetheine 4'-phosphate <=> Dephospho-CoA. ATP + Pantetheine 4'-phosphate <=> Diphosphate + Dephospho-CoA (R03035, EC 2.7.7.3). Catalysed by pantetheine-phosphate adenylyltransferase: coaD (RSPO_c03015).
5) Dephospho-CoA => CoA. ATP + Dephospho-CoA <=> ADP + CoA (R00130, EC 2.7.1.24). Catalysed by dephospho-CoA kinase: coaE (RSPO_c00680).

Further reactions
* 3-Aminopropanal => beta-Alanine. 3-Aminopropanal + NAD+ + H2O <=> beta-Alanine + NADH + H+ (R00904, EC 1.2.1.3). Catalysed by aldehyde dehydrogenase (NAD+): gabD (RSPO_c01105), betB (RSPO_m01321), betB (RSPO_c01897).
* CoA + Apo-[acyl-carrier protein] => Acyl-carrier protein + Adenosine 3',5'-bisphosphate. CoA + Apo-[acyl-carrier protein] <=> Adenosine 3',5'-bisphosphate + Acyl-carrier protein (R01625, EC 2.7.8.7, 2.7.8.-). Catalysed by holo-[acyl-carrier protein] synthase: acpS (RSPO_c02299); 4'-phosphopantetheinyl transferase: sfp (RSPO_m00161).
* Pyruvate => (S)-2-Acetolactate. (S)-2-Acetolactate + CO2 <=> 2 Pyruvate (R00226, EC 2.2.1.6). Catalysed by acetolactate synthase I/II/III large subunit: ilvI (RSPO_c01356), ilvG (RSPO_c02002); acetolactate synthase I/III small subunit: ilvH (RSPO_c01357).
* (S)-2-Acetolactate => (R)-2,3-Dihydroxy-3-methylbutanoate. (R)-2,3-Dihydroxy-3-methylbutanoate + NADP+ <=> (S)-2-Acetolactate + NADPH + H+ (R04439, EC 1.1.1.86). Catalysed by ketol-acid reductoisomerase: ilvC (RSPO_c01358).
* (R)-2,3-Dihydroxy-3-methylbutanoate => 3-Methyl-2-oxobutanoic acid. (R)-2,3-Dihydroxy-3-methylbutanoate <=> 3-Methyl-2-oxobutanoic acid + H2O (R04441, EC 4.2.1.9). Catalysed by dihydroxy-acid dehydratase: ilvD (RSPO_c01039).
* 3-Ureidopropionate => beta-Alanine. 3-Ureidopropionate + H2O <=> beta-Alanine + CO2 + Ammonia (R00905, EC 3.5.1.6). Catalysed by beta-ureidopropionase / N-carbamoyl-L-amino-acid hydrolase: RSPO_c00804.
* Pantetheine => Pantetheine 4'-phosphate. ATP + Pantetheine <=> ADP + Pantetheine 4'-phosphate (R02971, EC 2.7.1.33). Catalysed by type III pantothenate kinase: coaX.
* N-((R)-Pantothenoyl)-L-cysteine => (R)-4'-Phosphopantothenoyl-L-cysteine. ATP + N-((R)-Pantothenoyl)-L-cysteine <=> ADP + (R)-4'-Phosphopantothenoyl-L-cysteine (R04391, EC 2.7.1.33). Catalysed by type III pantothenate kinase: coaX.

This pathway is Pantothenate and CoA biosynthesis - Ralstonia solanacearum Po82.
KEGG pathway rsn00770
Class: Metabolism > Metabolism of cofactors and vitamins

Modules complete in this genome
* Valine/isoleucine biosynthesis, pyruvate => valine / 2-oxobutanoate => isoleucine (M00019)
* Pantothenate biosynthesis, valine/L-aspartate => pantothenate (M00119)
* Coenzyme A biosynthesis, pantothenate => CoA (M00120)
